Exchange and demand reactions in an organism or community that the file does not name
Subsystem of Skeletal Muscle ['T3(81459)'] (ACabbia/tissueModels-distance), a genome-scale metabolic model of an organism or community that the file does not name. It holds 151 reactions.

Boundary reactions, lysosome, leaves the system: protein-linked asparagine residue (N-glycosylation site).
Boundary reactions, mitochondrion, leaves the system: dCTP; dTTP(4-).
Boundary reactions, endoplasmic reticulum, leaves the system: deacylated-(phosphoethanolaminyl-dimannosyl),(phosphoethanolaminyl)-mannosyl-glucosaminyl-acylphosphatidylinositol; deacylated-glycophosphatidylinositol (GPI)-anchored protein; O-phosphonatoethanaminium(1-); glycophosphatidylinositol (GPI) signal sequence (C-terminal peptide); phosphatidylethanolamine.
Boundary reactions, cytoplasm, leaves the system: spermine(4+); taurine; anthranilate; folic acid.
Boundary reactions, cytoplasm, both ways: L-citrulline; oleoyl-CoA(4-); 5(S)-HPETE(1-).
Boundary reactions, endoplasmic reticulum, both ways: acyl-GPI.
Boundary reactions, nucleus, leaves the system: gamma-aminobutyric acid.
Boundary reactions, extracellular space, both ways: 10-formyltetrahydrofolate(2-); 1-methylnicotinamide; 3,4-dihydroxyphenylethyleneglycol; 3',5'-cyclic GMP(1-); (S)-3-aminoisobutyric acid; (R)-3-aminoisobutyric acid; 1-methyl-4-imidazoleacetic acid; 17beta-hydroxy-5alpha-androstan-3-one; 5alpha-Dihydrotestosterone glucuronide; ADP-D-ribose 2'-phosphate(4-); ADP-D-ribose(2-); all-cis-docosa-7,10,13,16-tetraenoic acid; beta-alanine; androsterone; androsterone 3-glucosiduronic acid; arachidate; arachidonate; L-ascorbate; ATP(4-); (+)-alpha-tocopherol; mono(glucosyluronic acid)bilirubin(2-); bilirubin(2-); 3',5'-cyclic AMP(1-); beta-carotene; chitin; (7Z,10Z,13Z,16Z,19Z)-docosapentaenoic acid; carbon monoxide; creatine; N-acylsphingosine 1-phosphate(2-); (4Z,7Z,10Z,13Z,16Z,19Z)-docosahexaenoate; hydrogen cyanide; diglyceride; (4Z,7Z,10Z,13Z,16Z)-docosa-4,7,10,13,16-pentaenoic acid; dehydroascorbide(1-); all-cis-icosa-8,11,14-trienoate; 2,6 dimethylheptanoyl carnitine; icosatetraenoic acid; elaidate; Lea glycolipid; alpha-Neu5Ac-(2->3)-beta-D-Gal (1->4)-[alpha-L-Fuc-(1->3)]-beta-D-GlcNAc-(1->3)-beta-D-Gal-(1->4)-beta-D-Glc-(1<->1')-Cer; Lacto-N-fucopentaosyl III ceramide; L-gamma-glutamyl-L-alanine; glycerate; alpha-Neu5Ac-(2->8)-alpha-Neu5Ac-(2->3)-beta-Gal-(1->3)-beta-GalNAc-(1->4)-[alpha-Neu5Ac-(2->3)]-beta-Gal-(1->4)-beta-Glc-(1<->1')-Cer; palmitoleate; cerotate; margarate; iodide; leukotriene A4(1-); leukotriene B4(1-); leukotriene C4(2-); lignocerate; 1-lysophosphatidylcholine; monoglyceride; L-Metanephrine; N-Acetyl-beta-D-glucosaminyl-1,2-alpha-D-mannosyl-1,3-(N-acetyl-beta-D-glucosaminyl-1,2-alpha-D-mannosyl-1,6)-(N-acetyl-beta-D-glucosaminyl-1,4)-beta-D-mannosyl-1,4-N-acetyl-beta-D-glucosaminyl-R; NAD(1-); noradrenaline; (15Z)-tetracosenoate; superoxide; octanoate; phosphatidylcholine; phosphatidylethanolamine; phosphatidylglycerol(1-); N(2)-phenylacetyl-L-glutaminate; phylloquinone; phytanate; phosphatidyl-L-serine(1-); pentadecanoic acid; All-trans-Retinol; fatty acid anion; (S)-3-sulfonatolactate(2-); sphinganine 1-phosphate(1-); sphingosine 1-phosphate(1-); all-cis-octadeca-6,9,12,15-tetraenoic acid; triglyceride; thiocyanate; (6Z,9Z,12Z,15Z,18Z,21Z)-tetracosahexaenoate; (6Z,9Z,12Z,15Z,18Z)-tetracosapentaenoate; all-cis-5,8,11,14,17-icosapentaenoate; testosterone; testosterone 17-glucosiduronic acid; UMP(2-); 7,9-dihydro-1H-purine-2,6,8(3H)-trione; UTP(4-); trans-vaccenate; calciol; 16-hydroxypalmitate; cholesterol ester; 7alpha,26-dihydroxycholesterol; uroporphyrinogen I(8-); coproporphyrinogen I(4-); L-citrulline; N,N'-diacetylchitobiose; maltoheptaose; 3-hydroxy butyryl carnitine; 3-hydroxydodecanoylcarnitine; 3-hydroxydecanoylcarnitine; 3-hydroxyhexadecenoylcarnitine; 3-hydroxyhexadecanoylcarnitine; 3-hydroxy-isovaleryl carnitine; 3-hydroxyoctadecadienoylcarnitine; 3-hydroxyoctadecanoyl carnitine; 3-hydroxy-octadecenoyl carnitine; 3-hydroxy-tetradecanoyl carnitine; 3-hydroxy tetradecenoyl-7-carnitine; 3-hydroxy trans7,10-hexadecadienoyl carnitine; 3-hydroxy trans5,8tetradecadienoyl carnitine; O-butanoylcarnitine; tiglyl carnitine; glutaryl carnitine; O-hexanoylcarnitine; O-octanoyl-L-carnitine; erucic acid; behenate; isovaleryl carnitine; O-tetradecanoyl-L-carnitine; decanoate; trans-4-hydroxy-L-proline; cobamamide; S-sulfo-L-cysteine; FMN(3-); coenzyme Q10; ubiquinol-10; 4-methyl-2-oxopentanoate; 5-oxoprolinate; dCMP(2-); 3'-S-hydroxy-pravastatin; 3'-S-hydroxy-pravastatin-tetranor; deoxy-fluvastatin-dinor; N-desisopropyl-fluvastatin; trans-lactone-fluvastatin; hexanoate; D-glucopyranose.